A KEGG organism pathway
Organism: Methylovulum psychrotolerans (Prokaryotes > Bacteria > other Gammaproteobacteria > Methylovulum) (part 4 of 6)
Projected from a reference pathway through KEGG orthologs, so not all of it need apply to this organism.

Reaction sequence 59 (genes listed for only part of it)
(3) L-Aspartate 4-semialdehyde <=> L-Homoserine. Reaction R01773 (CEK71_03175), as in step 3 of reaction sequence 14. Alternatively: Reaction R01775 (CEK71_03175), as in step 3 of reaction sequence 14.
(4) L-Homoserine <=> O-Succinyl-L-homoserine. Succinyl-CoA + L-Homoserine <=> CoA + O-Succinyl-L-homoserine (R01777, EC 2.3.1.46). Catalysed by homoserine O-succinyltransferase/O-acetyltransferase: CEK71_12390.
(5) O-Succinyl-L-homoserine <=> L-Cystathionine. Reaction R03260. No gene is listed for this step.
(6) From the product of step 3: L-Homoserine <=> O-Phospho-L-homoserine. Reaction R01771 (CEK71_11410), as in step 4 of reaction sequence 14.
(7) O-Phospho-L-homoserine <=> L-Cystathionine. Reaction R13363. No gene is listed for this step.
(8) L-Cystathionine <=> L-Homocysteine. Reaction R01286. No gene is listed for this step.
(9) L-Homocysteine <=> L-Methionine. 5-Methyltetrahydrofolate + L-Homocysteine <=> Tetrahydrofolate + L-Methionine (R00946, EC 2.1.1.13). Catalysed by 5-methyltetrahydrofolate--homocysteine methyltransferase: CEK71_18770. Alternatively: 5-Methyltetrahydropteroyltri-L-glutamate + L-Homocysteine <=> Tetrahydropteroyltri-L-glutamate + L-Methionine (R04405, EC 2.1.1.14). Catalysed by 5-methyltetrahydropteroyltriglutamate--homocysteine methyltransferase: CEK71_08115.

Reaction sequence 60 (genes listed for only part of it)
(1) D-Glyceraldehyde 3-phosphate + Pyruvate <=> 1-Deoxy-D-xylulose 5-phosphate. Pyruvate + D-Glyceraldehyde 3-phosphate <=> 1-Deoxy-D-xylulose 5-phosphate + CO2 (R05636, EC 2.2.1.7). Catalysed by 1-deoxy-D-xylulose-5-phosphate synthase: CEK71_04345, CEK71_04620.
(2) 1-Deoxy-D-xylulose 5-phosphate <=> 2-C-Methyl-D-erythritol 4-phosphate. 2-C-Methyl-D-erythritol 4-phosphate + NADP+ <=> 1-Deoxy-D-xylulose 5-phosphate + NADPH + H+ (R05688, EC 1.1.1.267). Catalysed by 1-deoxy-D-xylulose-5-phosphate reductoisomerase: CEK71_18485.
(3) 2-C-Methyl-D-erythritol 4-phosphate <=> 4-(Cytidine 5'-diphospho)-2-C-methyl-D-erythritol. 2-C-Methyl-D-erythritol 4-phosphate + CTP <=> 4-(Cytidine 5'-diphospho)-2-C-methyl-D-erythritol + Diphosphate (R05633, EC 2.7.7.60). Catalysed by 2-C-methyl-D-erythritol 4-phosphate cytidylyltransferase: CEK71_08575.
(4) 4-(Cytidine 5'-diphospho)-2-C-methyl-D-erythritol <=> 2-Phospho-4-(cytidine 5'-diphospho)-2-C-methyl-D-erythritol. 4-(Cytidine 5'-diphospho)-2-C-methyl-D-erythritol + ATP <=> 2-Phospho-4-(cytidine 5'-diphospho)-2-C-methyl-D-erythritol + ADP (R05634, EC 2.7.1.148). Catalysed by 4-diphosphocytidyl-2-C-methyl-D-erythritol kinase: CEK71_19875.
(5) 2-Phospho-4-(cytidine 5'-diphospho)-2-C-methyl-D-erythritol <=> 2-C-Methyl-D-erythritol 2,4-cyclodiphosphate. 2-Phospho-4-(cytidine 5'-diphospho)-2-C-methyl-D-erythritol <=> 2-C-Methyl-D-erythritol 2,4-cyclodiphosphate + CMP (R05637, EC 4.6.1.12). Catalysed by 2-C-methyl-D-erythritol 2,4-cyclodiphosphate synthase: CEK71_08570.
(6) 2-C-Methyl-D-erythritol 2,4-cyclodiphosphate <=> 1-Hydroxy-2-methyl-2-butenyl 4-diphosphate. 2-C-Methyl-D-erythritol 2,4-cyclodiphosphate + 2 Reduced ferredoxin <=> 1-Hydroxy-2-methyl-2-butenyl 4-diphosphate + H2O + 2 Oxidized ferredoxin (R08689, EC 1.17.7.1). Catalysed by (E)-4-hydroxy-3-methylbut-2-enyl-diphosphate synthase: CEK71_18395. Alternatively: 1-Hydroxy-2-methyl-2-butenyl 4-diphosphate + H2O + Oxidized flavodoxin <=> 2-C-Methyl-D-erythritol 2,4-cyclodiphosphate + Reduced flavodoxin (R10859, EC 1.17.7.3). Catalysed by (E)-4-hydroxy-3-methylbut-2-enyl-diphosphate synthase: CEK71_18395.
(7) 1-Hydroxy-2-methyl-2-butenyl 4-diphosphate <=> Isopentenyl diphosphate. 1-Hydroxy-2-methyl-2-butenyl 4-diphosphate + 2 Reduced ferredoxin + 2 H+ <=> Isopentenyl diphosphate + 2 Oxidized ferredoxin + H2O (R05884, EC 1.17.7.4). Catalysed by 4-hydroxy-3-methylbut-2-en-1-yl diphosphate reductase: CEK71_03345.
(8) Isopentenyl diphosphate <=> Dimethylallyl diphosphate. Reaction R01123. No gene is listed for this step.

Reaction sequence 61
(1) L-Glutamine <=> Carbamoyl phosphate. 2 ATP + L-Glutamine + HCO3- + H2O <=> 2 ADP + Orthophosphate + L-Glutamate + Carbamoyl phosphate (R00575, EC 6.3.5.5). Catalysed by carbamoyl-phosphate synthase large subunit: carB (CEK71_14425); carbamoyl-phosphate synthase small subunit: CEK71_14440.
(2) Carbamoyl phosphate <=> N-Carbamoyl-L-aspartate. Carbamoyl phosphate + L-Aspartate <=> Orthophosphate + N-Carbamoyl-L-aspartate (R01397, EC 2.1.3.2). Catalysed by aspartate carbamoyltransferase catalytic subunit: CEK71_16765.
(3) N-Carbamoyl-L-aspartate <=> (S)-Dihydroorotate. (S)-Dihydroorotate + H2O <=> N-Carbamoyl-L-aspartate (R01993, EC 3.5.2.3). Catalysed by dihydroorotase: CEK71_05485, CEK71_16760.
(4) (S)-Dihydroorotate <=> Orotate. (S)-Dihydroorotate + Fumarate <=> Orotate + Succinate (R01867, EC 1.3.98.1). Catalysed by dihydroorotate dehydrogenase (fumarate): CEK71_06400. Alternatively: (S)-Dihydroorotate + Quinone <=> Orotate + Hydroquinone (R01868, EC 1.3.5.2). Catalysed by dihydroorotate dehydrogenase: CEK71_10295.
(5) Orotate + 5-Phospho-alpha-D-ribose 1-diphosphate <=> Orotidine 5'-phosphate. Orotidine 5'-phosphate + Diphosphate <=> Orotate + 5-Phospho-alpha-D-ribose 1-diphosphate (R01870, EC 2.4.2.10). Catalysed by orotate phosphoribosyltransferase: CEK71_05940.
(6) Orotidine 5'-phosphate <=> UMP. Orotidine 5'-phosphate <=> UMP + CO2 (R00965, EC 4.1.1.23). Catalysed by orotidine-5'-phosphate decarboxylase: pyrF (CEK71_14785).

Reaction sequence 62 (genes listed for only part of it)
(1) Phosphoenolpyruvate + D-Erythrose 4-phosphate <=> 2-Dehydro-3-deoxy-D-arabino-heptonate 7-phosphate. Phosphoenolpyruvate + D-Erythrose 4-phosphate + H2O <=> 2-Dehydro-3-deoxy-D-arabino-heptonate 7-phosphate + Orthophosphate (R01826, EC 2.5.1.54). Catalysed by 3-deoxy-7-phosphoheptulonate synthase: CEK71_05915.
(2) 2-Dehydro-3-deoxy-D-arabino-heptonate 7-phosphate <=> 3-Dehydroquinate. 2-Dehydro-3-deoxy-D-arabino-heptonate 7-phosphate <=> 3-Dehydroquinate + Orthophosphate (R03083, EC 4.2.3.4). Catalysed by 3-dehydroquinate synthase: CEK71_16235.
(3) 3-Dehydroquinate <=> 3-Dehydroshikimate. 3-Dehydroquinate <=> 3-Dehydroshikimate + H2O (R03084, EC 4.2.1.10). Catalysed by 3-dehydroquinate dehydratase II: aroQ (CEK71_10220).
(4) 3-Dehydroshikimate <=> Shikimate. Shikimate + NADP+ <=> 3-Dehydroshikimate + NADPH + H+ (R02413, EC 1.1.1.25). Catalysed by shikimate dehydrogenase: CEK71_15165.
(5) Shikimate <=> Shikimate 3-phosphate. ATP + Shikimate <=> ADP + Shikimate 3-phosphate (R02412, EC 2.7.1.71). Catalysed by shikimate kinase: CEK71_16240.
(6) Shikimate 3-phosphate <=> 5-O-(1-Carboxyvinyl)-3-phosphoshikimate. Reaction R03460. No gene is listed for this step.
(7) 5-O-(1-Carboxyvinyl)-3-phosphoshikimate <=> Chorismate. 5-O-(1-Carboxyvinyl)-3-phosphoshikimate <=> Chorismate + Orthophosphate (R01714, EC 4.2.3.5). Catalysed by chorismate synthase: CEK71_15720.

Reaction sequence 63
(1) UDP <=> dUDP. Reaction R02018 (CEK71_16400), as in step 7 of reaction sequence 56.
(2) dUDP <=> dUTP. Reaction R02331 (CEK71_09630), as in step 8 of reaction sequence 56.
(3) dUTP <=> dUMP. dUTP + H2O <=> dUMP + Diphosphate (R02100, EC 3.6.1.23). Catalysed by dUTP diphosphatase: CEK71_02070.
(4) dUMP <=> dTMP. dUMP + 5,10-Methylenetetrahydrofolate <=> Dihydrofolate + dTMP (R02101, EC 2.1.1.45). Catalysed by thymidylate synthase: CEK71_19020.
(5) dTMP <=> dTDP. ATP + dTMP <=> ADP + dTDP (R02094, EC 2.7.4.9). Catalysed by dTMP kinase: CEK71_17195.
(6) dTDP <=> dTTP. ATP + dTDP <=> ADP + dTTP (R02093, EC 2.7.4.6). Catalysed by nucleoside-diphosphate kinase: CEK71_09630.

Reaction sequence 64 (genes listed for only part of it)
(1) Sulfur-carrier protein <=> Adenylyl-[sulfur-carrier protein]. Reaction R07459. No gene is listed for this step.
(2) Adenylyl-[sulfur-carrier protein] <=> Thiocarboxy-[sulfur-carrier protein]. Reaction R07461. No gene is listed for this step.
(3) New starting compound: Glycine <=> Iminoglycine. Glycine + Oxygen <=> Iminoglycine + Hydrogen peroxide (R07463, EC 1.4.3.19). Catalysed by glycine oxidase: thiO (CEK71_10300), CEK71_13310.
(4) 1-Deoxy-D-xylulose 5-phosphate + Iminoglycine + Thiocarboxy-[sulfur-carrier protein] <=> 2-[(2R,5Z)-2-Carboxy-4-methylthiazol-5(2H)-ylidene]ethyl phosphate. 1-Deoxy-D-xylulose 5-phosphate + Iminoglycine + Thiocarboxy-[sulfur-carrier protein] <=> 2-[(2R,5Z)-2-Carboxy-4-methylthiazol-5(2H)-ylidene]ethyl phosphate + Sulfur-carrier protein + 2 H2O (R10247, EC 2.8.1.10). Catalysed by thiazole synthase: thiS (CEK71_05920).
(5) 2-[(2R,5Z)-2-Carboxy-4-methylthiazol-5(2H)-ylidene]ethyl phosphate <=> 2-(2-Carboxy-4-methylthiazol-5-yl)ethyl phosphate. Reaction R09977. No gene is listed for this step.
(6) New starting compound: Aminoimidazole ribotide <=> 4-Amino-2-methyl-5-(phosphooxymethyl)pyrimidine. Aminoimidazole ribotide + S-Adenosyl-L-methionine <=> 4-Amino-2-methyl-5-(phosphooxymethyl)pyrimidine + 5'-Deoxyadenosine + L-Methionine + Formate + CO (R03472, EC 4.1.99.17). Catalysed by phosphomethylpyrimidine synthase: CEK71_09515.
(7) 4-Amino-2-methyl-5-(phosphooxymethyl)pyrimidine <=> 4-Amino-5-hydroxymethyl-2-methylpyrimidine diphosphate. ATP + 4-Amino-2-methyl-5-(phosphooxymethyl)pyrimidine <=> ADP + 4-Amino-5-hydroxymethyl-2-methylpyrimidine diphosphate (R04509, EC 2.7.4.7). Catalysed by hydroxymethylpyrimidine/phosphomethylpyrimidine kinase: CEK71_02585.
(8) 4-Amino-5-hydroxymethyl-2-methylpyrimidine diphosphate + 2-(2-Carboxy-4-methylthiazol-5-yl)ethyl phosphate <=> Thiamin monophosphate. 4-Amino-5-hydroxymethyl-2-methylpyrimidine diphosphate + 2-(2-Carboxy-4-methylthiazol-5-yl)ethyl phosphate <=> Thiamin monophosphate + Diphosphate + CO2 (R10712, EC 2.5.1.3). Catalysed by thiamine-phosphate pyrophosphorylase: CEK71_02580.
(9) Thiamin monophosphate <=> Thiamin diphosphate. ATP + Thiamin monophosphate <=> ADP + Thiamin diphosphate (R00617, EC 2.7.4.16). Catalysed by thiamine-monophosphate kinase: thiL (CEK71_00815).

Reaction sequence 65 (genes listed for only part of it)
(1) L-Valine <=> 3-Methyl-2-oxobutanoic acid. Reaction R01214 (CEK71_13335), as in step 5 of reaction sequence 3.
(2) 3-Methyl-2-oxobutanoic acid <=> 2-Dehydropantoate. 5,10-Methylenetetrahydrofolate + 3-Methyl-2-oxobutanoic acid + H2O <=> Tetrahydrofolate + 2-Dehydropantoate (R01226, EC 2.1.2.11). Catalysed by 3-methyl-2-oxobutanoate hydroxymethyltransferase: panB (CEK71_07295).
(3) 2-Dehydropantoate <=> (R)-Pantoate. Reaction R02472. No gene is listed for this step.
(4) New starting compound: L-Aspartate <=> beta-Alanine. L-Aspartate <=> beta-Alanine + CO2 (R00489, EC 4.1.1.11). Catalysed by aspartate 1-decarboxylase: CEK71_07285.
(5) (R)-Pantoate + beta-Alanine <=> Pantothenate. ATP + (R)-Pantoate + beta-Alanine <=> AMP + Diphosphate + Pantothenate (R02473, EC 6.3.2.1). Catalysed by pantoate--beta-alanine ligase: CEK71_07290.

Reaction sequence 66 (genes listed for only part of it)
(1) D-Erythrose 4-phosphate <=> 4-Phospho-D-erythronate. Reaction R01825. No gene is listed for this step.
(2) 4-Phospho-D-erythronate <=> 2-Oxo-3-hydroxy-4-phosphobutanoate. Reaction R04210. No gene is listed for this step.
(3) 2-Oxo-3-hydroxy-4-phosphobutanoate <=> O-Phospho-4-hydroxy-L-threonine. O-Phospho-4-hydroxy-L-threonine + 2-Oxoglutarate <=> 2-Oxo-3-hydroxy-4-phosphobutanoate + L-Glutamate (R05085, EC 2.6.1.52). Catalysed by phosphoserine aminotransferase: CEK71_16080.
(4) O-Phospho-4-hydroxy-L-threonine <=> 2-Amino-3-oxo-4-phosphonooxybutyrate. O-Phospho-4-hydroxy-L-threonine + NAD+ <=> 2-Amino-3-oxo-4-phosphonooxybutyrate + NADH + H+ (R05681, EC 1.1.1.262). Catalysed by 4-hydroxythreonine-4-phosphate dehydrogenase: pdxA (CEK71_02235).
(5) 2-Amino-3-oxo-4-phosphonooxybutyrate <=> 3-Amino-2-oxopropyl phosphate. 2-Amino-3-oxo-4-phosphonooxybutyrate <=> 3-Amino-2-oxopropyl phosphate + CO2 (R07406, EC 1.1.1.262). Catalysed by 4-hydroxythreonine-4-phosphate dehydrogenase: pdxA.
(6) 3-Amino-2-oxopropyl phosphate <=> Pyridoxine phosphate. 3-Amino-2-oxopropyl phosphate + 1-Deoxy-D-xylulose 5-phosphate <=> Pyridoxine phosphate + Orthophosphate + 2 H2O (R05838, EC 2.6.99.2). Catalysed by pyridoxine 5-phosphate synthase: CEK71_04905.
(7) Pyridoxine phosphate <=> Pyridoxal phosphate. Reaction R00278. No gene is listed for this step.

Reaction sequence 67 (genes listed for only part of it)
(1) AMP <=> IMP. Reaction R00181. No gene is listed for this step.
(2) IMP <=> Inosine. IMP + H2O <=> Inosine + Orthophosphate (R01126, EC 3.1.3.5, 3.1.3.-). Catalysed by 5'-nucleotidase: CEK71_07610, CEK71_19665; 5'/3'-nucleotidase: CEK71_16745; GMP/IMP 5'-nucleotidase: CEK71_00645.
(3) From the substrate of step 1: AMP <=> Adenosine. AMP + H2O <=> Adenosine + Orthophosphate (R00183, EC 3.1.3.5). Catalysed by 5'-nucleotidase: CEK71_07610, CEK71_19665; 5'/3'-nucleotidase: CEK71_16745.
(4) Adenosine <=> Inosine. Adenosine + H2O <=> Inosine + Ammonia (R01560, EC 3.5.4.4). Catalysed by purine-nucleoside/S-methyl-5'-thioadenosine phosphorylase / adenosine deaminase: CEK71_00575.
(5) Inosine <=> Hypoxanthine. Inosine + Orthophosphate <=> Hypoxanthine + alpha-D-Ribose 1-phosphate (R01863, EC 2.4.2.1). Catalysed by purine-nucleoside/S-methyl-5'-thioadenosine phosphorylase / adenosine deaminase: CEK71_00575; purine/pyrimidine-nucleoside phosphorylase: CEK71_05765.
(6) Hypoxanthine <=> Xanthine. Reaction R01768 or R01769. No gene is listed for this step.
(7) Xanthine <=> Urate. Reaction R02103 or R02107. No gene is listed for this step.

Reaction sequence 68 (genes listed for only part of it)
(1) D-Glyceraldehyde 3-phosphate <=> (5-Formylfuran-3-yl)methyl phosphate. (5-Formylfuran-3-yl)methyl phosphate + Orthophosphate + 2 H2O <=> 2 D-Glyceraldehyde 3-phosphate (R10935, EC 4.2.3.153). Catalysed by (5-formylfuran-3-yl)methyl phosphate synthase: CEK71_07215.
(2) (5-Formylfuran-3-yl)methyl phosphate <=> [5-(Aminomethyl)furan-3-yl]methyl phosphate. Reaction R11038. No gene is listed for this step.
(3) [5-(Aminomethyl)furan-3-yl]methyl phosphate <=> [5-(Aminomethyl)furan-3-yl]methyl diphosphate. [5-(Aminomethyl)furan-3-yl]methyl phosphate + ATP <=> [5-(Aminomethyl)furan-3-yl]methyl diphosphate + ADP (R11039, EC 2.7.4.31). Catalysed by 5-(aminomethyl)-3-furanmethanol phosphate kinase: CEK71_12810.
(4) New starting compound: L-Tyrosine <=> Tyramine. Reaction R00736. No gene is listed for this step.
(5) Tyramine <=> gamma-Glutamyltyramine. ATP + Tyramine + L-Glutamate <=> ADP + Orthophosphate + gamma-Glutamyltyramine (R10902, EC 6.3.4.24). Catalysed by tyramine---L-glutamate ligase: CEK71_02030.
(6) [5-(Aminomethyl)furan-3-yl]methyl diphosphate + gamma-Glutamyltyramine <=> (4-{4-[2-(gamma-L-Glutamylamino)ethyl]phenoxymethyl}furan-2-yl)methanamine. [5-(Aminomethyl)furan-3-yl]methyl diphosphate + gamma-Glutamyltyramine <=> (4-{4-[2-(gamma-L-Glutamylamino)ethyl]phenoxymethyl}furan-2-yl)methanamine + Diphosphate (R11040, EC 2.5.1.131). Catalysed by (4-(4-[2-(gamma-L-glutamylamino)ethyl]phenoxymethyl)furan-2-yl)methanamine synthase: CEK71_02035.

Reaction sequence 69
(1) Chorismate <=> Prephenate (R01715, EC 5.4.99.5). Catalysed by chorismate mutase: CEK71_16010; chorismate mutase / prephenate dehydratase: pheA (CEK71_16075).
(2) Prephenate <=> Phenylpyruvate. Prephenate <=> Phenylpyruvate + H2O + CO2 (R01373, EC 4.2.1.51). Catalysed by chorismate mutase / prephenate dehydratase: pheA.
(3) Phenylpyruvate <=> L-Phenylalanine. L-Phenylalanine + 2-Oxoglutarate <=> Phenylpyruvate + L-Glutamate (R00694, EC 2.6.1.1, 2.6.1.9). Catalysed by aspartate aminotransferase: CEK71_05565; histidinol-phosphate aminotransferase: CEK71_09765, CEK71_16065.

Reaction sequence 70 (genes listed for only part of it)
(1) L-Methionine <=> S-Adenosyl-L-methionine. Reaction R00177 (CEK71_05880), as in step 1 of reaction sequence 51.
(2) S-Adenosyl-L-methionine <=> S-Adenosyl-L-homocysteine. S-Adenosyl-L-methionine + DNA cytosine <=> S-Adenosyl-L-homocysteine + 5-Methylcytosine in DNA (R04858, EC 2.1.1.37). Catalysed by DNA (cytosine-5)-methyltransferase 1: CEK71_04155, CEK71_04160, CEK71_04410, CEK71_04980, CEK71_09545, CEK71_12165, CEK71_14240.
(3) S-Adenosyl-L-homocysteine <=> L-Homocysteine. S-Adenosyl-L-homocysteine + H2O <=> Adenosine + L-Homocysteine (R00192, EC 3.13.2.1). Catalysed by adenosylhomocysteinase: CEK71_05875.
(4) L-Serine + L-Homocysteine <=> L-Cystathionine. Reaction R01290. No gene is listed for this step.

Reaction sequence 71 (genes listed for only part of it)
(1) Pyruvate <=> (R)-2-Methylmalate. Reaction R07399. No gene is listed for this step.
(2) (R)-2-Methylmalate <=> 2-Methylmaleate. (R)-2-Methylmalate <=> 2-Methylmaleate + H2O (R03896, EC 4.2.1.35). Catalysed by 3-isopropylmalate/(R)-2-methylmalate dehydratase large subunit: leuC; 3-isopropylmalate/(R)-2-methylmalate dehydratase small subunit: leuD.
(3) 2-Methylmaleate <=> D-erythro-3-Methylmalate. 2-Methylmaleate + H2O <=> D-erythro-3-Methylmalate (R03898, EC 4.2.1.35). Catalysed by 3-isopropylmalate/(R)-2-methylmalate dehydratase large subunit: leuC; 3-isopropylmalate/(R)-2-methylmalate dehydratase small subunit: leuD.
(4) D-erythro-3-Methylmalate <=> 2-Oxobutanoate. 2-Oxobutanoate + CO2 + NADH + H+ <=> D-erythro-3-Methylmalate + NAD+ (R00994, EC 1.1.1.85). Catalysed by 3-isopropylmalate dehydrogenase: leuB.

Reaction sequence 72
(1) Nitrate <=> Nitrite. Nitrite + Acceptor + H2O <=> Nitrate + Reduced acceptor (R00798, EC 1.7.99.-). Catalysed by assimilatory nitrate reductase catalytic subunit: CEK71_13690.
(2) Nitrite <=> Ammonia. Ammonia + 3 NAD+ + 2 H2O <=> Nitrite + 3 NADH + 3 H+ (R00787, EC 1.7.1.15, 1.7.1.4). Catalysed by nitrite reductase (NADH) large subunit: CEK71_13190; nitrite reductase (NADH) small subunit: nirD (CEK71_13185); nitrite reductase [NAD(P)H] large subunit: CEK71_13175. Alternatively: Ammonia + 3 NADP+ + 2 H2O <=> Nitrite + 3 NADPH + 3 H+ (R00789, EC 1.7.1.4). Catalysed by nitrite reductase [NAD(P)H] large subunit: CEK71_13175.

Reaction sequence 73 (genes listed for only part of it)
(1) L-Ornithine <=> L-Glutamate 5-semialdehyde. L-Ornithine + 2-Oxoglutarate <=> L-Glutamate 5-semialdehyde + L-Glutamate (R00667, EC 2.6.1.13). Catalysed by ornithine--oxo-acid transaminase: CEK71_04635.
(2) L-Glutamate 5-semialdehyde <=> (S)-1-Pyrroline-5-carboxylate. L-Glutamate 5-semialdehyde <=> (S)-1-Pyrroline-5-carboxylate + H2O (R03314). Non-enzymatic.
(3) (S)-1-Pyrroline-5-carboxylate <=> L-Proline. L-Proline + NAD+ <=> (S)-1-Pyrroline-5-carboxylate + NADH + H+ (R01248, EC 1.5.1.2). Catalysed by pyrroline-5-carboxylate reductase: CEK71_02045. Alternatively: Reaction R01251 (CEK71_02045), as in step 4 of reaction sequence 40.
(4) L-Proline <=> (S)-1-Pyrroline-5-carboxylate. Reaction R01253. No gene is listed for this step.

Reaction sequence 74 (genes listed for only part of it)
(1) 5-(2-Hydroxyethyl)-4-methylthiazole <=> 4-Methyl-5-(2-phosphooxyethyl)thiazole. Reaction R04448. No gene is listed for this step.
(2) New starting compound: 4-Amino-5-hydroxymethyl-2-methylpyrimidine <=> 4-Amino-2-methyl-5-(phosphooxymethyl)pyrimidine. ATP + 4-Amino-5-hydroxymethyl-2-methylpyrimidine <=> ADP + 4-Amino-2-methyl-5-(phosphooxymethyl)pyrimidine (R03471, EC 2.7.1.49). Catalysed by hydroxymethylpyrimidine/phosphomethylpyrimidine kinase: CEK71_02585.
(3) 4-Amino-2-methyl-5-(phosphooxymethyl)pyrimidine <=> 4-Amino-5-hydroxymethyl-2-methylpyrimidine diphosphate. Reaction R04509 (CEK71_02585), as in step 7 of reaction sequence 64.
(4) 4-Amino-5-hydroxymethyl-2-methylpyrimidine diphosphate + 4-Methyl-5-(2-phosphooxyethyl)thiazole <=> Thiamin monophosphate. 4-Amino-5-hydroxymethyl-2-methylpyrimidine diphosphate + 4-Methyl-5-(2-phosphooxyethyl)thiazole <=> Diphosphate + Thiamin monophosphate (R03223, EC 2.5.1.3). Catalysed by thiamine-phosphate pyrophosphorylase: CEK71_02580.

Reaction sequence 75 (genes listed for only part of it)
(1) Dimethylallyl diphosphate + Isopentenyl diphosphate <=> Geranyl diphosphate. Dimethylallyl diphosphate + Isopentenyl diphosphate <=> Diphosphate + Geranyl diphosphate (R01658, EC 2.5.1.1). Catalysed by farnesyl diphosphate synthase: CEK71_15415.
(2) Geranyl diphosphate + Isopentenyl diphosphate <=> trans,trans-Farnesyl diphosphate. Geranyl diphosphate + Isopentenyl diphosphate <=> Diphosphate + trans,trans-Farnesyl diphosphate (R02003, EC 2.5.1.10). Catalysed by farnesyl diphosphate synthase: CEK71_15415.
(3) trans,trans-Farnesyl diphosphate + Isopentenyl diphosphate <=> Geranylgeranyl diphosphate. Reaction R02061. No gene is listed for this step.

Reaction sequence 76
(1) Starch <=> D-Glucose 1-phosphate. Starch + Orthophosphate <=> Amylose + D-Glucose 1-phosphate (R02111, EC 2.4.1.1). Catalysed by glycogen phosphorylase: CEK71_15520; 4-alpha-glucanotransferase: malQ (CEK71_02995).
(2) D-Glucose 1-phosphate <=> D-Glucose 6-phosphate (R08639, EC 5.4.2.2). Catalysed by phosphoglucomutase: CEK71_00565.

Reaction sequence 77 (genes listed for only part of it)
(1) GMP <=> Guanosine. GMP + H2O <=> Guanosine + Orthophosphate (R01227, EC 3.1.3.5, 3.1.3.-). Catalysed by 5'-nucleotidase: CEK71_07610, CEK71_19665; 5'/3'-nucleotidase: CEK71_16745; GMP/IMP 5'-nucleotidase: CEK71_00645.
(2) Guanosine <=> Guanine. Guanosine + Orthophosphate <=> Guanine + alpha-D-Ribose 1-phosphate (R02147, EC 2.4.2.1). Catalysed by purine-nucleoside/S-methyl-5'-thioadenosine phosphorylase / adenosine deaminase: CEK71_00575; purine/pyrimidine-nucleoside phosphorylase: CEK71_05765.
(3) Guanine <=> Xanthine. Reaction R01676. No gene is listed for this step.
(4) Xanthine <=> Urate. Reaction R02103 or R02107. No gene is listed for this step.

Reaction sequence 78 (genes listed for only part of it)
(1) Sedoheptulose 7-phosphate <=> D-glycero-alpha-D-manno-Heptose 7-phosphate (R09769, EC 5.3.1.28). Catalysed by D-sedoheptulose 7-phosphate isomerase: CEK71_04775, CEK71_12700.
(2) D-glycero-alpha-D-manno-Heptose 7-phosphate <=> D-glycero-alpha-D-manno-Heptose 1,7-bisphosphate. Reaction R09770. No gene is listed for this step.
(3) D-glycero-alpha-D-manno-Heptose 1,7-bisphosphate <=> D-glycero-alpha-D-manno-Heptose 1-phosphate. D-glycero-alpha-D-manno-Heptose 1,7-bisphosphate + H2O <=> D-glycero-alpha-D-manno-Heptose 1-phosphate + Orthophosphate (R09771, EC 3.1.3.83). Catalysed by D-glycero-D-manno-heptose 1,7-bisphosphate phosphatase: CEK71_05460.
(4) D-glycero-alpha-D-manno-Heptose 1-phosphate <=> GDP-D-glycero-alpha-D-manno-heptose. Reaction R09772. No gene is listed for this step.

Reaction sequence 79 (genes listed for only part of it)
(1) UDP-N-acetyl-alpha-D-glucosamine <=> UDP-N-acetyl-2-amino-2-deoxy-D-glucuronate. UDP-N-acetyl-alpha-D-glucosamine + 2 NAD+ + H2O <=> UDP-N-acetyl-2-amino-2-deoxy-D-glucuronate + 2 NADH + 2 H+ (R00421, EC 1.1.1.136). Catalysed by UDP-N-acetyl-D-glucosamine/UDP-N-acetyl-D-galactosamine dehydrogenase: CEK71_02530.
(2) UDP-N-acetyl-2-amino-2-deoxy-D-glucuronate <=> UDP-N-acetyl-D-galactosaminuronic acid. Reaction R08706. No gene is listed for this step.
(3) From the substrate of step 1: UDP-N-acetyl-alpha-D-glucosamine <=> UDP-N-acetyl-D-galactosamine. Reaction R00418. No gene is listed for this step.
(4) UDP-N-acetyl-D-galactosamine <=> UDP-N-acetyl-D-galactosaminuronic acid. UDP-N-acetyl-D-galactosamine + 2 NAD+ + H2O <=> UDP-N-acetyl-D-galactosaminuronic acid + 2 NADH + 2 H+ (R06894, EC 1.1.1.-). Catalysed by UDP-N-acetyl-D-glucosamine/UDP-N-acetyl-D-galactosamine dehydrogenase: CEK71_02530.

Further reactions
- Propanoyl-CoA <=> L-erythro-3-Methylmalyl-CoA. Propanoyl-CoA + Glyoxylate <=> L-erythro-3-Methylmalyl-CoA (R00934, EC 4.1.3.24). Catalysed by malyl-CoA/(S)-citramalyl-CoA lyase: CEK71_18035.
- (3S)-Citramalyl-CoA <=> Acetyl-CoA + Pyruvate (R00237, EC 4.1.3.25). Catalysed by malyl-CoA/(S)-citramalyl-CoA lyase: CEK71_18035.
- trans,trans-Farnesyl diphosphate <=> Presqualene diphosphate. 2 trans,trans-Farnesyl diphosphate <=> Diphosphate + Presqualene diphosphate (R00702, EC 2.5.1.96). Catalysed by 4,4'-diapophytoene synthase: CEK71_04650.
- 4-Hydroxy-2-oxopentanoate <=> Pyruvate + Acetaldehyde. Acetaldehyde + Pyruvate <=> 4-Hydroxy-2-oxopentanoate (R00750, EC 4.1.3.39). Catalysed by 4-hydroxy 2-oxovalerate aldolase: CEK71_06530.
- 2-Oxoglutarate + Acetyl-CoA <=> (R)-2-Hydroxybutane-1,2,4-tricarboxylate. Acetyl-CoA + H2O + 2-Oxoglutarate <=> (R)-2-Hydroxybutane-1,2,4-tricarboxylate + CoA (R00271, EC 2.3.3.14). Catalysed by homocitrate synthase NifV: nifV (CEK71_18900).
- 2-Oxoglutarate <=> L-Glutamate. L-Glutamate + NADP+ + H2O <=> 2-Oxoglutarate + Ammonia + NADPH + H+ (R00248, EC 1.4.1.13). Catalysed by glutamate synthase (NADPH) large chain: CEK71_16525.
- trans-Anhydromevalonate 5-phosphate <=> Isopentenyl phosphate. trans-Anhydromevalonate 5-phosphate <=> Isopentenyl phosphate + CO2 (R12895, EC 4.1.1.126). Catalysed by flavin prenyltransferase: CEK71_10325.
- 5-Oxopentanoate <=> Glutarate. 5-Oxopentanoate + NAD+ + H2O <=> Glutarate + NADH + H+ (R02401, EC 1.2.1.20). Catalysed by succinate-semialdehyde dehydrogenase / glutarate-semialdehyde dehydrogenase: CEK71_11450.
- Precorrin 2 <=> Precorrin 3A. S-Adenosyl-L-methionine + Precorrin 2 <=> S-Adenosyl-L-homocysteine + Precorrin 3A + H+ (R03948, EC 2.1.1.130). Catalysed by precorrin-2/cobalt-factor-2 C20-methyltransferase: cobI.
- Precorrin 4 <=> Precorrin 5. S-Adenosyl-L-methionine + Precorrin 4 <=> S-Adenosyl-L-homocysteine + Precorrin 5 (R05181, EC 2.1.1.133). Catalysed by precorrin-4/cobalt-precorrin-4 C11-methyltransferase: cobM.
- Precorrin 8X <=> Hydrogenobyrinate (R05177, EC 5.4.99.61). Catalysed by precorrin-8X/cobalt-precorrin-8 methylmutase: CEK71_11355.
- Hydrogenobyrinate <=> Hydrogenobyrinate a,c diamide. Hydrogenobyrinate + 2 L-Glutamine + 2 ATP + 2 H2O <=> Hydrogenobyrinate a,c diamide + 2 Orthophosphate + 2 L-Glutamate + 2 ADP (R05224, EC 6.3.5.9). Catalysed by cobyrinic acid a,c-diamide synthase: CEK71_11390.
- Hydrogenobyrinate a,c diamide <=> Cob(II)yrinate a,c diamide. Hydrogenobyrinate a,c diamide + Cobalt ion + ATP + H2O <=> Cob(II)yrinate a,c diamide + Orthophosphate + ADP + H+ (R05227, EC 6.6.1.2). Catalysed by cobaltochelatase CobN: CEK71_11340.
- 2-Phosphoglycolate <=> Glycolate. 2-Phosphoglycolate + H2O <=> Glycolate + Orthophosphate (R01334, EC 3.1.3.18). Catalysed by phosphoglycolate phosphatase: CEK71_11040.
- Glycolate + Oxygen <=> Glyoxylate + Hydrogen peroxide (R00475, EC 1.1.3.15). Catalysed by glycolate dehydrogenase iron-sulfur subunit: CEK71_08785, CEK71_14660.
- Glyoxylate + L-Glutamate <=> 2-Oxoglutarate + Glycine. Glycine + 2-Oxoglutarate <=> Glyoxylate + L-Glutamate (R00372, EC 2.6.1.44). Catalysed by alanine-glyoxylate transaminase / serine-glyoxylate transaminase / serine-pyruvate transaminase: CEK71_18030.
- Glyoxylate <=> Glycine. L-Alanine + Glyoxylate <=> Pyruvate + Glycine (R00369, EC 2.6.1.44). Catalysed by alanine-glyoxylate transaminase / serine-glyoxylate transaminase / serine-pyruvate transaminase: CEK71_18030.
- Glycine <=> Ammonia. Glycine + Tetrahydrofolate + NAD+ <=> 5,10-Methylenetetrahydrofolate + Ammonia + CO2 + NADH + H+ (R01221, EC 1.4.1.27). Catalysed by dihydrolipoyl dehydrogenase: lpdA; glycine cleavage system H protein: gcvH (CEK71_13365).
- Uridine <=> alpha-D-Ribose 1-phosphate. Uridine + Orthophosphate <=> Uracil + alpha-D-Ribose 1-phosphate (R01876, EC 2.4.2.2). Catalysed by purine/pyrimidine-nucleoside phosphorylase: CEK71_05765.
- Demethylmenaquinol <=> Menaquinol. Demethylmenaquinol + S-Adenosyl-L-methionine <=> Menaquinol + S-Adenosyl-L-homocysteine (R09736, EC 2.1.1.163). Catalysed by demethylmenaquinone methyltransferase / 2-methoxy-6-polyprenyl-1,4-benzoquinol methylase: CEK71_16125.
- trans-Cinnamate <=> cis-3-(3-Carboxyethenyl)-3,5-cyclohexadiene-1,2-diol. trans-Cinnamate + Oxygen + NADH + H+ <=> cis-3-(3-Carboxyethenyl)-3,5-cyclohexadiene-1,2-diol + NAD+ (R06783, EC 1.14.12.19). Catalysed by 3-phenylpropionate/trans-cinnamate dioxygenase ferredoxin component: CEK71_00210.
- Coproporphyrin III <=> Fe-coproporphyrin III. Fe-coproporphyrin III + 2 H+ <=> Coproporphyrin III + Fe2+ (R11329, EC 4.99.1.9). Catalysed by protoporphyrin/coproporphyrin ferrochelatase: CEK71_12250.
- (Z)-But-2-ene-1,2,3-tricarboxylate <=> (2S,3R)-3-Hydroxybutane-1,2,3-tricarboxylate. (2S,3R)-3-Hydroxybutane-1,2,3-tricarboxylate <=> (Z)-But-2-ene-1,2,3-tricarboxylate + H2O (R04425, EC 4.2.1.99). Catalysed by aconitate hydratase 2 / 2-methylisocitrate dehydratase: acnB.
- L-Leucine <=> 4-Methyl-2-oxopentanoate. L-Leucine + 2-Oxoglutarate <=> 4-Methyl-2-oxopentanoate + L-Glutamate (R01090, EC 2.6.1.42). Catalysed by branched-chain amino acid aminotransferase: CEK71_13335.
- Oxaloacetate <=> L-Aspartate. L-Aspartate + 2-Oxoglutarate <=> Oxaloacetate + L-Glutamate (R00355, EC 2.6.1.1). Catalysed by aspartate aminotransferase: CEK71_05565.
- CO2 <=> Formylmethanofuran. Formylmethanofuran + 2 Oxidized ferredoxin + H2O <=> Methanofuran + 2 Reduced ferredoxin + CO2 + 2 H+ (R03015, EC 1.2.7.12). Catalysed by formylmethanofuran dehydrogenase subunit B: CEK71_00110.
- Formylmethanofuran <=> 5-Formyl-5,6,7,8-tetrahydromethanopterin. Formylmethanofuran + 5,6,7,8-Tetrahydromethanopterin <=> Methanofuran + 5-Formyl-5,6,7,8-tetrahydromethanopterin (R03390, EC 2.3.1.101). Catalysed by formylmethanofuran--tetrahydromethanopterin N-formyltransferase: fhcD (CEK71_00135).
- 5-Formyl-5,6,7,8-tetrahydromethanopterin <=> 5,10-Methenyltetrahydromethanopterin. 5,10-Methenyltetrahydromethanopterin + H2O <=> 5-Formyl-5,6,7,8-tetrahydromethanopterin + H+ (R03464, EC 3.5.4.27). Catalysed by methenyltetrahydromethanopterin cyclohydrolase: CEK71_15610.
- Anthraniloyl-CoA <=> 2-Methylquinolin-4-ol. Anthraniloyl-CoA + 2 Malonyl-CoA <=> 2-Methylquinolin-4-ol + 3 CO2 + 3 CoA (R12049, EC 2.3.1.-). Catalysed by acyl carrier protein: CEK71_04365, CEK71_17175.
- Indoleglycerol phosphate <=> Indole. Indoleglycerol phosphate <=> Indole + D-Glyceraldehyde 3-phosphate (R02340, EC 4.2.1.20). Catalysed by tryptophan synthase alpha chain: CEK71_08915; tryptophan synthase beta chain: trpB.
- Nitrogen <=> Ammonia. 16 ATP + Nitrogen + 8 Reduced ferredoxin + 8 H+ + 16 H2O <=> 16 Orthophosphate + 16 ADP + 8 Oxidized ferredoxin + 2 Ammonia + Hydrogen (R05185, EC 1.18.6.1). Catalysed by nitrogenase molybdenum-iron protein alpha chain: nifD (CEK71_01055); nitrogenase iron protein NifH: nifH (CEK71_01050); nitrogenase molybdenum-iron protein beta chain: nifK (CEK71_01060).
- Acetate <=> Acetyl phosphate. ATP + Acetate <=> ADP + Acetyl phosphate (R00315, EC 2.7.2.1). Catalysed by acetate kinase: CEK71_17650.
- Acetate <=> Acetyl-CoA. ATP + Acetate + CoA <=> AMP + Diphosphate + Acetyl-CoA (R00235, EC 6.2.1.1). Catalysed by acetyl-CoA synthetase: acs (CEK71_04820).
- 5,10-Methylenetetrahydrofolate <=> 5-Methyltetrahydrofolate. 5-Methyltetrahydrofolate + NAD+ <=> 5,10-Methylenetetrahydrofolate + NADH + H+ (R07168, EC 1.5.1.54). Catalysed by methylenetetrahydrofolate reductase (NADH): metF (CEK71_05865).
- L-4-Hydroxyphenylglycine + L-Arginine + L-Serine <=> Nocardicin G. 5 ATP + 3 L-4-Hydroxyphenylglycine + L-Arginine + L-Serine + H2O <=> 5 AMP + 5 Diphosphate + Nocardicin G + L-4-Hydroxyphenylglycyl-L-arginine (R10880). Catalysed by MbtH protein: CEK71_01110, CEK71_15845.
- Thiamin monophosphate <=> Thiamine. Thiamin monophosphate + H2O <=> Thiamine + Orthophosphate (R02135, EC 3.1.3.1, 3.1.3.100). Catalysed by alkaline phosphatase: CEK71_12620; ribosome biogenesis GTPase / thiamine phosphate phosphatase: rsgA (CEK71_08655).
- Starch <=> Maltodextrin. Starch + n H2O <=> (n+1) Maltodextrin (R11261, EC 3.2.1.68). Catalysed by isoamylase: glgX (CEK71_03200).
- L-Threonine <=> 2-Oxobutanoate. L-Threonine <=> 2-Oxobutanoate + Ammonia (R00996, EC 4.3.1.19). Catalysed by threonine dehydratase: ilvA (CEK71_03470).

The pathway described above: Metabolic pathways - Methylovulum psychrotolerans
KEGG pathway mpsy01100
